One subsystem of Path2Models BMID000000142477, a genome-scale metabolic model of Sulfolobus islandicus (strain REY15A): 20 reactions and 44 genes.
The model assigns no subsystems; reactions are grouped by the KEGG pathway of their KEGG reaction, so a group may be only a fragment of its pathway. Arrows are two-way because the pipeline did not curate directions.

reaction | equation | compartment | EC | gene rule | PMID
D-fructose-1,6-bisphosphate D-glyceraldehyde-3-phosphate-lyase (glycerone-phosphate-forming) | D-fructofuranose 1,6-bisphosphate(4-) <-> D-glyceraldehyde 3-phosphate + glycerone phosphate | intracellular | 4.1.2.13 | fbp or SIRE_RS10280 | -
D-Fructose-1,6-bisphosphate 1-phosphohydrolase | H2O + D-fructofuranose 1,6-bisphosphate(4-) <-> beta-D-fructofuranose 6-phosphate(2-) + phosphate | intracellular | 3.1.3.11 | fbp | -
D-arabino-hex-3-ulose-6-phosphate isomerase | beta-D-fructofuranose 6-phosphate(2-) <-> D-arabino-hex-3-ulose 6-phosphate(2-) | intracellular | 5.3.1.27 | hxlB | -
D-arabino-hex-3-ulose-6-phosphate formaldehyde-lyase (D-ribulose-5-phosphate-forming) | D-ribulose 5-phosphate(2-) + formaldehyde <-> D-arabino-hex-3-ulose 6-phosphate(2-) | intracellular | 4.1.2.-, 4.1.2.43 | SIRE_RS09180 | -
ATP:D-fructose-6-phosphate 1-phosphotransferase | H(+) + D-fructofuranose 1,6-bisphosphate(4-) + ADP <-> ATP + beta-D-fructofuranose 6-phosphate(2-) | intracellular | 2.7.1.11 | fbp | -
Acetate:CoA ligase (AMP-forming) | diphosphate(3-) + AMP + acetyl-CoA(4-) <-> CoA + acetate + ATP | intracellular | 6.2.1.1 | SIRE_RS00160 or SIRE_RS03490 or SIRE_RS03615 or SIRE_RS03665 or SIRE_RS03735 or acs | -
phosphate:oxaloacetate carboxy-lyase (adding phosphate;phosphoenolpyruvate-forming) | H(+) + oxaloacetate + phosphate <-> CO(2) + H2O + phosphoenolpyruvate | intracellular | 4.1.1.31 | ppcA or SIRE_RS02025 | -
pyruvate:ferredoxin 2-oxidoreductase (CoA-acetylating) | H(+) + CO(2) + reduced ferredoxin + acetyl-CoA(4-) <-> CoA + oxidized ferredoxin + pyruvate | intracellular | 1.2.7.-, 1.2.7.1 | SIRE_RS01715 or SIRE_RS01720 or SIRE_RS01725 or SIRE_RS01840 or SIRE_RS01845 or SIRE_RS01850 or SIRE_RS01855 or porB or SIRE_RS12060 or SIRE_RS12065 or SIRE_RS12070 or SIRE_RS04965 or SIRE_RS12180 or SIRE_RS12185 or SIRE_RS13330 | -
ATP:pyruvate,water phosphotransferase | H2O + pyruvate + ATP <-> 2 H(+) + AMP + phosphoenolpyruvate + phosphate | intracellular | 2.7.9.2 | ppsA or pyk | -
2-phospho-D-glycerate hydro-lyase (phosphoenolpyruvate-forming) | H2O + phosphoenolpyruvate <-> 2-phospho-D-glycerate | intracellular | 4.2.1.11 | eno | -
2-Phospho-D-glycerate 2,3-phosphomutase | 3-phospho-D-glycerate <-> 2-phospho-D-glycerate | intracellular | 5.4.2.1, 5.4.2.4 | SIRE_RS00255 or SIRE_RS08030 | -
Formate:NAD+ oxidoreductase | formate + NAD(+) <-> NADH(2-) + CO(2) | intracellular | 1.2.1.2 | fdhF or fdhF | -
formate:NADP+ oxidoreductase | formate + NADP(+) <-> CO(2) + NADPH | intracellular | 1.2.1.2, 1.2.1.43 | fdhF or fdhF | -
(S)-malate:NAD+ oxidoreductase | H(+) + NADH(2-) + oxaloacetate <-> NAD(+) + (S)-malate | intracellular | 1.1.1.299, 1.1.1.37, 1.1.1.38 | SIRE_RS13240 | -
3-Phospho-D-glycerate:NAD+ 2-oxidoreductase | H(+) + NADH(2-) + 3-phospho-hydroxypyruvate <-> 3-phospho-D-glycerate + NAD(+) | intracellular | 1.1.1.95 | SIRE_RS05970 | -
Coenzyme B:coenzyme M:methanophenazine oxidoreductase | methanophenazine + coenzyme M + Coenzyme B <-> CoM-S-S-CoB(4-) + dihydromethanophenazine | intracellular | 1.8.98.1 | SIRE_RS04920 or SIRE_RS04925 or SIRE_RS04935 or SIRE_RS04940 or SIRE_RS04945 | -
5,10-Methylenetetrahydrofolate:glycine hydroxymethyltransferase | (6R)-5,10-methylenetetrahydrofolate + H2O + glycine <-> L-serine + (6S)-5,6,7,8-tetrahydrofolate | intracellular | 2.1.2.1 | glyA or gcvT | -
5,10-methylenetetrahydromethanopterin:glycine hydroxymethyltransferase | H2O + glycine + 5,10-methylenetetrahydromethanopterin(3-) <-> L-serine + 5,6,7,8-tetrahydromethanopterin(3-) | intracellular | 2.1.2.-, 2.1.2.1 | glyA | -
carbon monoxide dehydrogenase/acetyl-CoA synthase (CODH/ACS) | H(+) + acetyl-CoA(4-) + 5,6,7,8-tetrahydromethanopterin(3-) <-> CoA + 5-methyl-5,6,7,8-tetrahydromethanopterin + carbon monoxide(1+) | intracellular | 1.2.7.4, 1.2.99.2, 2.1.1.245, 2.3.1.-, 2.3.1.169 | cutC or cutB or cutC or cutB | -
L-Serine:glyoxylate aminotransferase | L-serine + glyoxylate <-> glycine + 3-hydroxypyruvate | intracellular | 2.6.1.45 | glyA | -

Genes: fbp, SIRE_RS10280, eno, SIRE_RS00255, SIRE_RS08030, SIRE_RS01715, SIRE_RS01720, SIRE_RS01725, SIRE_RS01840, SIRE_RS01845, SIRE_RS01850, SIRE_RS01855, porB, SIRE_RS12060, SIRE_RS12065, SIRE_RS12070, SIRE_RS04965, SIRE_RS12180, SIRE_RS12185, SIRE_RS13330, SIRE_RS00160, SIRE_RS03490, SIRE_RS03615, SIRE_RS03665, SIRE_RS03735, acs, SIRE_RS13240, SIRE_RS09180, hxlB, SIRE_RS05970, glyA, gcvT, ppcA, SIRE_RS02025, ppsA, pyk, fdhF, cutC, cutB, SIRE_RS04920, SIRE_RS04925, SIRE_RS04935, SIRE_RS04940, SIRE_RS04945

Subsystem: Methane metabolism